AGORA2 Cutibacterium acnes HL030PA1: Pyrimidine synthesis
Organism: Cutibacterium acnes HL030PA1
10 reactions and 12 genes.

1. Carbamoyl-Phosphate Synthase (Glutamine-Hydrolysing) (CBPS), EC 6.3.5.5
   2 ATP + L-glutamine + Water + Bicarbonate => 2 ADP + Carbamoyl phosphate + L-glutamate + 2 proton + hydrogenphosphate  (cytosol)
   Genes: 765103.3.2322_1.peg or 765103.3.2323_4.peg

2. aspartate carbamoyltransferase (ASPCT), EC 2.1.3.2
   L-aspartate + Carbamoyl phosphate => N-Carbamoyl-L-aspartate + proton + hydrogenphosphate  (cytosol)
   Genes: 765103.3.2325_5.peg

3. Dihydroorotase (DHORTS), EC 3.5.2.3
   (S)-dihydroorotate + Water <=> N-Carbamoyl-L-aspartate + proton  (cytosol)
   Genes: 765103.3.2324_6.peg

4. CTP Synthase (Glutamine) (CTPS2), EC 6.3.4.2
   ATP + L-glutamine + Water + UTP => ADP + CTP + L-glutamate + 2 proton + hydrogenphosphate  (cytosol)
   Genes: 765103.3.1911_19.peg

5. Orotidine-5-phosphate pyrophosphate phosphoribosyltransferase (OROTPT), EC 2.4.2.10
   Orotate + 5-Phospho-alpha-D-ribose 1-diphosphate => Orotidine 5-phosphate + Diphosphate  (cytosol)
   Genes: 765103.3.2318_13.peg

6. Orotidine-5-Phosphate Decarboxylase (OMPDC), EC 4.1.1.23
   proton + Orotidine 5-phosphate => Carbon dioxide + UMP  (cytosol)
   Genes: 765103.3.2319_14.peg

7. Uridine Kinase (ATP:Uridine) (URIK1), EC 2.7.1.213, 2.7.1.48
   ATP + Uridine => ADP + proton + UMP  (cytosol)
   Genes: WP_002531245.1

8. uridine kinase (GTP:Uridine) (URIK2), EC 2.7.1.48
   GTP + Uridine => GDP + proton + UMP  (cytosol)
   Genes: WP_002531245.1

9. uridine kinase (ITP:Uridine) (URIK3), EC 2.7.1.48
   ITP(3-) + Uridine => proton + IDP(3-) + UMP  (cytosol)
   Genes: WP_002531245.1

10. yUMP synthetase (YUMPS), EC 4.2.1.70
   alpha-D-Ribose 5-phosphate + uracil <=> Water + Pseudouridine 5-phosphate  (cytosol)
   Genes: (HMPREF9601_RS05850 and HMPREF9601_RS03025) or (unknown gene and HMPREF9601_RS02520 and unknown gene and HMPREF9601_RS07015 and unknown genes